The Consensus Genome-Scale Metabolic Model of Yeast (hongzhonglu/digital_cell_course): Phosphatidylinositol signaling system
Organism: Saccharomyces cerevisiae S288C
4 reactions and 1 gene.

- 4-diphospho-1D-myo-inositol pentakisphosphate + ATP + H+ => 4,5-bis(diphospho)-1D-myo-inositol tetrakisphosphate + ADP in the cytoplasm. 4PP-IP5 pyrophosphorylation to 4,5-PP2-IP4 (EC 2.7.4.21), encoded by KCS1. PMID 17412958. model.S(601,57) curated (PR #222) | model.S(610,57) curated (PR #222)
- ATP + myo-inositol hexakisphosphate => 5-diphospho-1D-myo-inositol pentakisphosphate + ADP in the cytoplasm. 5-diphosphoinositol-1,2,3,4,6-pentakisphosphate synthase (EC 2.7.4.21), encoded by KCS1. PMID 11956213. model.S(601,66) curated (PR #222)
- 6-diphospho-1D-myo-inositol pentakisphosphate + ATP + H+ => 5,6-bis(diphospho)-1D-myo-inositol tetrakisphosphate + ADP in the cytoplasm. 6PP-IP5 pyrophosphorylation to 5,6-PP2-IP4 (EC 2.7.4.21), encoded by KCS1. PMID 17412958. alternative MetaNetX ID MNXR112453 (PR #220) | alternative KEGG ID R08964 (PR #220) | model.S(601,76) curated (PR #222) | model.S(610,76) curated (PR #222)
- ATP + 2 H+ + myo-inositol 1,3,4,5,6-pentakisphosphate + 2 phosphate => 5,6-bis(diphospho)-1D-myo-inositol tetrakisphosphate + ADP + 2 H2O in the cytoplasm. diphosphoinositol-1,3,4,6-tetrakisphosphate synthase (EC 2.7.4.21), encoded by KCS1. PMID 11956213. model.S(601,315) curated (PR #222)